Coxiella_burnetii_RSA_493_SEED_model (yw595/SEED): NAD and NADP cofactor biosynthesis global
Organism: Coxiella burnetii RSA 493
8 reactions and 7 genes.

reaction | equation | compartment | EC | gene rule | PMID
L-aspartate oxidase | O2 + L-Aspartate => H2O2 + H+ + Iminoaspartate | cytosol | 1.4.3.16 | peg.97 | -
quinolinate synthase | Glycerone-phosphate + Iminoaspartate => 2 H2O + Phosphate + H+ + Quinolinate | cytosol | 2.5.1.72 | peg.562 | -
Nicotinate-nucleotide:pyrophosphate phosphoribosyltransferase | 2 H+ + PRPP + Quinolinate => CO2 + PPi + Nicotinate ribonucleotide | cytosol | 2.4.2.19 | peg.94 | -
Nicotinate D-ribonucleotide:pyrophosphate phosphoribosyltransferase | PPi + Nicotinate ribonucleotide <=> H+ + PRPP + Niacin | cytosol | 2.4.2.11 | peg.983 | -
ATP:nicotinamide-nucleotide adenylyltransferase | ATP + Nicotinate ribonucleotide <=> PPi + Deamido-NAD | cytosol | 2.7.7.18 | peg.531 | -
Deamino-NAD+:ammonia ligase (AMP-forming) | ATP + NH3 + Deamido-NAD => NAD + PPi + AMP | cytosol | 6.3.1.5, 6.3.5.1 | peg.821 | -
Deamido-NAD+:L-glutamine amido-ligase (AMP-forming) | H2O + ATP + L-Glutamine + Deamido-NAD => NAD + PPi + AMP + L-Glutamate | cytosol | 6.3.5.1 | peg.821 | -
ATP:NAD+ 2'-phosphotransferase | ATP + NAD <=> NADP + ADP | cytosol | 2.7.1.23 | peg.1232 | -

Genes: peg.983, peg.562, peg.94, peg.821, peg.97, peg.1232, peg.531